AGORA2 Escherichia coli MP021561 3: Vitamin B2 metabolism
Organism: Escherichia coli MP021561 3
14 reactions and 18 genes.

- D-ribulose 5-phosphate(2-) => 3,4-dihydroxy-2-butanone 4-phosphate + Formate + H+ in the cytosol. 3,4-Dihydroxy-2-butanone-4-phosphate synthase (EC 4.1.99.12), encoded by 1116137.3.3869_6.peg. MetaNetX MNXR26412.
- 4-(1-D-Ribitylamino)-5-aminouracil + 3,4-dihydroxy-2-butanone 4-phosphate => 6,7-Dimethyl-8-(1-D-ribityl)lumazine + 2 H2O + phosphate in the cytosol. riboflavin synthase (EC 2.5.1.9), encoded by 1116137.3.1021_8.peg. MetaNetX MNXR82301.
- 2 6,7-Dimethyl-8-(1-D-ribityl)lumazine => 4-(1-D-Ribitylamino)-5-aminouracil + Riboflavin in the cytosol. riboflavin synthase (EC 2.5.1.9), encoded by 1116137.3.2394_10.peg. MetaNetX MNXR84099.
- ATP + Riboflavin => ADP + FMN + H+ in the cytosol. Riboflavin Kinase (EC 2.7.1.26), encoded by 1116137.3.606_19_17.peg. KEGG R00549; MetaNetX MNXR103429.
- ATP + FMN + H+ => FAD + Diphosphate in the cytosol. FMN Adenylyltransferase (EC 2.7.7.2), encoded by 1116137.3.606_19_17.peg. Rhea 17240; KEGG R00161; MetaNetX MNXR95501.
- FMN + H+ + NADH => Reduced FMN + NAD+ in the cytosol. FMN reductase (EC 1.5.1.29), encoded by WP_001028095.1 or ECMP0215613_RS07880. MetaNetX MNXR69003.
- 2,5-Diamino-6-(ribosylamino)-4-(3H)-pyrimidinone 5-phosphate + H2O + H+ => 5-Amino-6-(5-phosphoribosylamino)uracil + Ammonium in the cytosol. diaminohydroxyphosphoribosylaminopryrimidine deaminase (25drapp) (EC 3.5.4.26), encoded by 1116137.3.1020_2_5.peg.
- 5-Amino-6-(5-phosphoribosylamino)uracil + H+ + NADPH => 5-Amino-6-(5-phosphoribitylamino)uracil + NADP+ in the cytosol. 5-amino-6-(5-phosphoribosylamino)uracil reductase (EC 1.1.1.193), encoded by 1116137.3.1020_2_5.peg. MetaNetX MNXR745.
- 5-Amino-6-(5-phosphoribitylamino)uracil + H2O => 4-(1-D-Ribitylamino)-5-aminouracil + phosphate in the cytosol. pyrimidine phosphatase (EC 3.1.3.-), encoded by WP_001299673.1. MetaNetX MNXR4352.
- 4 Fe2+ + 4 H+ + O2 => 4 Fe3+ + 2 H2O in the cytosol. Ferroxidase (EC 1.16.3.1), encoded by ECMP0215613_RS07125. MetaNetX MNXR2250.
- GTP + 3 H2O => 2,5-Diamino-6-hydroxy-4-(5-phosphoribosylamino)-pyrimidine + Formate + 2 H+ + Diphosphate in the cytosol. GTP cyclohydrolase II (EC 3.5.4.25), encoded by 1116137.3.1996.peg. MetaNetX MNXR2835.
- 2,5-Diamino-6-hydroxy-4-(5-phosphoribosylamino)-pyrimidine + H2O + H+ => 5-Amino-6-(5-phosphoribosylamino)uracil + Ammonium in the cytosol. diaminohydroxyphosphoribosylaminopyrimidine deaminase (EC 3.5.4.26), encoded by (ECMP0215613_RS05175 and ECMP0215613_RS05175) or (ECMP0215613_RS18050 or WP_001295158.1). MetaNetX MNXR82287.
- ATP + GTP => AMP + Guanosine 3-diphosphate 5-triphosphate + H+ in the cytosol. GTP diphosphokinase (EC 2.7.6.5), encoded by ECMP0215613_RS17165 or ECMP0215613_RS22870 or WP_000226815.1. MetaNetX MNXR69192.
- H2O + NMN => phosphate + N-Ribosylnicotinamide in the cytosol. 5-Nucleotidase (dTMP) (EC 3.1.3.35, 3.1.3.5, 3.1.3.89), encoded by ECMP0215613_RS05525 or ECMP0215613_RS25025. MetaNetX MNXR15016.